One subsystem of Gut microbiome atlas model msp_0839, a genome-scale metabolic model of [Clostridium] sp. CAG:964 (metagenomic species pangenome msp_0839): 6 reactions.
The model file names no subsystems; reactions are grouped by the subsystem or pathway that their identifiers have in BiGG, VMH, KEGG or MetaCyc, so a group may be only a fragment of its pathway.

1. glycolaldehyde:NAD+ oxidoreductase, EC 1.2.1.21
   H2O + NAD + Glycolaldehyde -> NADH + 2 H+ + Glycolate  (cytosol)

2. (S)-2-Hydroxy-acid:oxygen 2-oxidoreductase, EC 1.1.3.15
   O2 + Glycolate -> H2O2 + Glyoxalate  (cytosol)

3. 2-Phosphoglycolate phosphohydrolase, EC 3.1.3.18
   H2O + 2-Phosphoglycolate -> Phosphate + H+ + Glycolate  (cytosol)

4. (R)-Glycerate:NAD+ oxidoreductase, EC 1.1.1.60
   NADH + H+ + Tartronate semialdehyde -> NAD + Glycerate  (cytosol)

5. (R)-Glycerate:NADP+ oxidoreductase, EC 1.1.1.60
   NADPH + H+ + Tartronate semialdehyde -> NADP + Glycerate  (cytosol)

6. L-Glutamate:ferredoxin oxidoreductase (transaminating), EC 1.4.7.1
   2-Oxoglutarate + L-Glutamine + 2 H+ + 2 Reducedferredoxin -> 2 L-Glutamate + 2 Oxidizedferredoxin  (cytosol)

Subsystem: Glyoxylate and dicarboxylate metabolism